AGORA2 Escherichia coli 2735000: Tyrosine metabolism
Organism: Escherichia coli 2735000
19 reactions and 30 genes.

- 3,4-Dihydroxymandelaldehyde + proton + Nicotinamide adenine dinucleotide - reduced <=> 3,4-Dihydroxyphenylethyleneglycol + Nicotinamide adenine dinucleotide in the cytosol. 3, 4-Dihydroxyphenylethyleneglycol:NAD+ Oxidoreductase (EC 1.1.1.1), encoded by EC2735000_RS20215 or EC2735000_RS07125 or WP_000737340.1 or WP_001349988.1 or EC2735000_RS24060 or EC2735000_RS01590 or EC2735000_RS08330. Rhea 31150; KEGG R04880; MetaNetX MNXR94833.
- 3-Hydroxyphenylacetate + proton + Nicotinamide adenine dinucleotide - reduced + O2 => (3,4-dihydroxyphenyl)acetate + Water + Nicotinamide adenine dinucleotide in the cytosol. 3-Hydroxyphenylacetate,NADH:oxygen oxidoreductase (3-hydroxylating) (EC 1.14.13.3), encoded by EC2735000_RS24360. MetaNetX MNXR15304.
- (3,4-dihydroxyphenyl)acetate + O2 => 5-Carboxymethyl-2-hydroxymuconate semialdehyde + proton in the cytosol. 3,4-dihydroxyphenylacetate 2,3-dioxygenase (EC 1.13.11.15), encoded by (EC2735000_RS24390 or WP_001456897.1) or (EC2735000_RS24390 or WP_001456897.1). MetaNetX MNXR56777.
- 5-Carboxymethyl-2-hydroxymuconate semialdehyde + Water + Nicotinamide adenine dinucleotide => 5-Carboxymethyl-2-hydroxymuconate + 2 proton + Nicotinamide adenine dinucleotide - reduced in the cytosol. 4 carboxy 2 hydroxymuconate 6 semialdehyde dehydrogenase (EC 1.1.1.312), encoded by EC2735000_RS24395 or WP_001388845.1. MetaNetX MNXR56603.
- 5-Carboxymethyl-2-hydroxymuconate <=> 5-Carboxy-2-oxohept-3-enedioate in the cytosol. 5 carboxymethyl 2 hydroxymuconate delta isomerase (EC 5.3.3.10), encoded by EC2735000_RS24385. MetaNetX MNXR81415.
- 5-Carboxy-2-oxohept-3-enedioate + proton => 2-Hydroxyhepta-2-4-dienedioate + Carbon dioxide in the cytosol. 5 carboxy 2 oxohept 3 enedioate decarboxylation (EC 4.1.1.68), encoded by EC2735000_RS24400. MetaNetX MNXR85217.
- 2-Hydroxyhepta-2-4-dienedioate <=> 2-Oxohept-3-ene-1,7-dioate in the cytosol. 2-hydroxyhepta-2,4-diene-1,7-dioate isomerase (EC 4.1.1.68), encoded by WP_000679092.1 or EC2735000_RS24400. MetaNetX MNXR85184.
- 2-Oxohept-3-ene-1,7-dioate + Water => 2,4-Dihydroxyhept-2-enedioate in the cytosol. 2-oxo-hept-3-ene-1,7-dioate hydratase (EC 4.2.1.-), encoded by WP_000459750.1 or EC2735000_RS24380. MetaNetX MNXR83522.
- 2,4-Dihydroxyhept-2-enedioate => Pyruvate + Succinic semialdehyde in the cytosol. 2,4-dihydroxyhept-2-ene-1,7-dioic acid aldolase (EC 4.1.2.52), encoded by EC2735000_RS24375. MetaNetX MNXR59271.
- L-Arogenate + Nicotinamide adenine dinucleotide <=> Carbon dioxide + Nicotinamide adenine dinucleotide - reduced + L-tyrosine in the cytosol. Arogenate dehydrogenase (NAD+) (EC 1.3.1.43), encoded by 1116008.3.2772_10_23.peg. MetaNetX MNXR7251.
- S-Adenosyl-L-methionine + Nicotinamide adenine dinucleotide phosphate - reduced + L-tyrosine <=> 5-Deoxyadenosine + proton + Iminoglycine + L-methionine + Nicotinamide adenine dinucleotide phosphate + p-Cresol in the cytosol. 2-iminoacetate synthase, encoded by 1116008.3.4369.peg.
- 2-Oxoglutarate + L-tyrosine <=> 3-(4-hydroxyphenyl)pyruvate + L-glutamate in the cytosol. Tyrosine Transaminase (EC 2.6.1.1, 2.6.1.5, 2.6.1.57, 2.6.1.9), encoded by 1116008.3.1020_21.peg or 1116008.3.2194_20.peg or 1116008.3.4440_16.peg or 1116008.3.4733_21.peg. KEGG R00734; MetaNetX MNXR105000.
- 3-(4-hydroxyphenyl)pyruvate + O2 => Carbon dioxide + homogentisate in the cytosol. 4-Hydroxyphenylpyruvate:Oxygen Oxidoreductase (EC 1.13.11.27), encoded by EC2735000_RS23765 or EC2735000_RS23765. Rhea 16192; KEGG R02521; MetaNetX MNXR94843.
- 2 3-(4-hydroxyphenyl)pyruvate + O2 => 2 4-hydroxyphenylacetate + 2 Carbon dioxide in the cytosol. 4-Hydroxyphenylpyruvate:oxygen oxidoreductase (decarboxylating), encoded by WP_001765858.1.
- 4-hydroxyphenylacetate + proton + Nicotinamide adenine dinucleotide - reduced + O2 => (3,4-dihydroxyphenyl)acetate + Water + Nicotinamide adenine dinucleotide in the cytosol. 4-hydroxyphenylacetate,nadh[c]:oxygen oxidoreductase (3-hydroxylating) (EC 1.14.13.3), encoded by EC2735000_RS24360. MetaNetX MNXR72011.
- Maleylpyruvate <=> 3-Fumarylpyruvate in the cytosol. 3-Maleylpyruvate cis-trans-isomerase, encoded by WP_001723181.1 or WP_000861334.1.
- Nicotinamide adenine dinucleotide + Prephenate => 3-(4-hydroxyphenyl)pyruvate + Carbon dioxide + Nicotinamide adenine dinucleotide - reduced in the cytosol. prephenate dehydrogenase (EC 1.3.1.12), encoded by 1116008.3.2772_10_23.peg. MetaNetX MNXR4402.
- Nicotinamide adenine dinucleotide phosphate + Prephenate => 3-(4-hydroxyphenyl)pyruvate + Carbon dioxide + Nicotinamide adenine dinucleotide phosphate - reduced in the cytosol. PrephenateNADP+ oxidoreductase(decarboxylating) (EC 1.3.1.13), encoded by EC2735000_RS14300. MetaNetX MNXR4403.
- Water + O2 + Tyramine => (4-hydroxyphenyl)acetaldehyde + Hydrogen peroxide + Ammonium in the cytosol. Tyramine:Oxygen Oxidoreductase (Deaminating) (Flavin-Containing) (Cytosol) (EC 1.4.3.21, 1.4.3.4, 1.4.9.2, 1.4.99.4), encoded by EC2735000_RS07870. KEGG R02382; MetaNetX MNXR104996.